Pathway: Cationic antimicrobial peptide (CAMP) resistance - Bacillus thuringiensis MC28
KEGG pathway btm01503
Organism: Bacillus thuringiensis MC28 (Prokaryotes > Bacteria > Bacilli > Bacillus)
Projected from a reference pathway through KEGG orthologs, so not all of it need apply to this organism.
Class: Human Diseases > Drug resistance: antimicrobial

## Interactions and regulation (reference wiring, genes placed by orthology)
- MC28_0605 [dltD]/MC28_2036 [dltD] binds MC28_0607 [dltB].
- dltC binds D-Alanine.

## Genes
- MC28_1428: Cell wall hydrolase/autolysin [K01448; EC 3.5.1.28]
- MC28_4858: Germination-specific N-acetylmuramoyl-L-alanine amidase [K01448; EC 3.5.1.28]
- MC28_3970: N-acetylmuramoyl-L-alanine amidase [K01448; EC 3.5.1.28]
- MC28_1537: Cell wall hydrolase/autolysin [K01448; EC 3.5.1.28]
- dltA (MC28_0608): D-alanine--poly ligase subunit 1 [K03367; EC 6.1.1.13]
- MC28_0607: D-alanyl-lipoteichoic acid biosynthesis protein DltB [K03739]
- dltC (MC28_0606): D-alanine--poly ligase subunit 2 [K14188; EC 6.1.1.13]
- dltC (MC28_F256): D-alanine--poly ligase subunit 2 [K14188; EC 6.1.1.13]
- MC28_0605: protein dltD precursor [K03740]
- MC28_2036: DltD domain-containing protein [K03740]
- MC28_0700: Lysylcardiolipin synthase / Lysyltransferase [K14205; EC 2.3.2.3]
